Nitrotoluene degradation in Vibrio cholerae serotype O1 (strain MJ-1236)
Subsystem of Path2Models BMID000000140745, a genome-scale metabolic model of Vibrio cholerae serotype O1 (strain MJ-1236). It holds 3 reactions and 3 genes.
The model assigns no subsystems; reactions are grouped by the KEGG pathway of their KEGG reaction, so a group may be only a fragment of its pathway. Arrows are two-way because the pipeline did not curate directions.

- H2O + 2-hydroxylamino-4,6-dinitrotoluene + 2 NAD(+) ⇌ 2 H(+) + 2 NADH(2-) + 2,4,6-trinitrotoluene in the intracellular. R08042 (EC 1.-.-.-), encoded by VCD_000345 or VCD_000685 or VCD_003609. KEGG R08042.
- 2 H(+) + 2 NADH(2-) + 2,4,6-trinitrotoluene ⇌ 4-hydroxylamino-2,6-dinitrotoluene + H2O + 2 NAD(+) in the intracellular. R08017 (EC 1.-.-.-), encoded by VCD_000345 or VCD_000685 or VCD_003609. KEGG R08017.
- 2 H(+) + 2,4,6-trinitrotoluene + 2 NADPH ⇌ 4-hydroxylamino-2,6-dinitrotoluene + H2O + 2 NADP(+) in the intracellular. R08014 (EC 1.-.-.-, 1.7.1.-), encoded by VCD_000345 or VCD_000685 or VCD_003609. KEGG R08014.

Genes: VCD_000345, VCD_000685, VCD_003609